One subsystem of AGORA2 Streptococcus agalactiae FSL S3 137, a genome-scale metabolic model of Streptococcus agalactiae FSL S3 137, version 2.01: 7 reactions and 14 genes.

reaction | equation | compartment | EC | gene rule | PMID
(2E,6E)-farnesyl-diphosphate diphosphate-lyase(alpha-farnesene-forming) | Farnesyl diphosphate <=> alpha-Farnesene + Diphosphate | cytosol | - | SAG0043_RS119125 or WP_001269904.1 | -
Hydroxymethylglutaryl CoA reductase (ir) | 2 H+ + Hydroxymethylglutaryl-CoA + 2 NADH => CoA + (R)-mevalonate + 2 NAD+ | cytosol | 1.1.1.88 | SAG0043_RS119430 | -
Mevalonate Kinase (ATP) Cytosol | ATP + (R)-mevalonate => (R)-5-phosphonatomevalonate(3-) + ADP + H+ | cytosol | - | (SAG0043_RS119385 or WP_000659719.1) or (SAG0043_RS113765 or WP_000164273.1) | -
Phosphomevalonate Kinase, Cytosol | (R)-5-phosphonatomevalonate(3-) + ATP => (R)-5-Diphosphomevalonate + ADP | cytosol | - | WP_000241520.1 or SAG0043_RS119395 | -
Diphosphomevalonate Decarboxylase, Cytosol | (R)-5-Diphosphomevalonate + ATP => ADP + CO2 + Isopentenyl diphosphate + phosphate | cytosol | - | WP_000348826.1 or SAG0043_RS119390 | -
Isopentenyl-Diphosphate D-Isomerase | Isopentenyl diphosphate <=> Dimethylallyl diphosphate | cytosol | 5.3.3.2 | SAG0043_RS119400 | -
Hydroxymethylglutaryl CoA synthase | CoA + H+ + Hydroxymethylglutaryl-CoA <=> Acetoacetyl-CoA + Acetyl-CoA + H2O | cytosol | 2.3.3.10 | SAG0043_RS119435 or WP_001244949.1 | -

Genes: WP_000348826.1, SAG0043_RS119390, SAG0043_RS119125, WP_001269904.1, SAG0043_RS119430, SAG0043_RS119435, WP_001244949.1, SAG0043_RS119400, SAG0043_RS119385, WP_000659719.1, SAG0043_RS113765, WP_000164273.1, WP_000241520.1, SAG0043_RS119395

Subsystem: Squalene and cholesterol synthesis